Cardiolipin Biosynthesis CL(16:0/16:1(9Z)/22:5(7Z,10Z,13Z,16Z,19Z)/18:0) (SMP0223764)

Organism: Homo sapiens
Category: Metabolite Pathway / Metabolic

Reactions among these elements
1. Dihydroxyacetone phosphate + NADH => Glycerol 3-phosphate + NAD; enzyme: Glycerol-3-phosphate dehydrogenase [NAD(+)], cytoplasmic (GPD1)

Proteins
Glycerol-3-phosphate dehydrogenase [NAD(+)], cytoplasmic (GPD1, P21695); 1-Acyl-sn-glycerol-3-phosphate acyltransferase epsilon (AGPAT5, Q9NUQ2); Phosphatidate cytidylyltransferase 2 (CDS2, O95674); CDP-diacylglycerol--glycerol-3-phosphate 3-phosphatidyltransferase, mitochondrial (PGS1, Q32NB8); Phosphatidylglycerophosphatase and protein-tyrosine phosphatase 1 (PTPMT1, Q8WUK0); Cardiolipin synthase (CRLS1, Q9UJA2); Glycerol-3-phosphate acyltransferase

Genes in the diagram
GPAM

Metabolites
CDP-DG(14:0/14:0); CDP-DG(16:0/14:0); Coenzyme A; Cytidine monophosphate; Cytidine triphosphate; Dihydroxyacetone phosphate; Glycerol 3-phosphate; Hydrogen Ion; LysoPA(16:0/0:0); NAD; NADH; Oleoyl-CoA; PA(16:0/14:0); PG(16:0/16:0); PGP(16:0/14:0); Phosphate; Pyrophosphate; Tetradecanoyl-CoA ; Water

Summary
Cardiolipin (CL) is an important component of the inner mitochondrial membrane where it constitutes about 20% of the total lipid composition. It is essential for the optimal function of numerous enzymes that are involved in mitochondrial energy metabolism (Wikipedia). Cardiolipin biosynthesis occurs mainly in the mitochondria, but there also exists an alternative synthesis route for CDP-diacylglycerol that takes place in the endoplasmic reticulum. This second route may supplement this pathway. All membrane-localized enzymes are coloured dark green in the image. First, dihydroxyacetone phosphate (or glycerone phosphate) from glycolysis is used by the cytosolic enzyme glycerol-3-phosphate dehydrogenase [NAD(+)] to synthesize sn-glycerol 3-phosphate. Second, the mitochondrial outer membrane enzyme glycerol-3-phosphate acyltransferase esterifies an acyl-group to the sn-1 position of sn-glycerol 3-phosphate to form 1-acyl-sn-glycerol 3-phosphate (lysophosphatidic acid or LPA). Third, the enzyme 1-acyl-sn-glycerol-3-phosphate acyltransferase converts LPA into phosphatidic acid (PA or 1,2-diacyl-sn-glycerol 3-phosphate) by esterifying an acyl-group to the sn-2 position of the glycerol backbone. PA is then transferred to the inner mitochondrial membrane to continue cardiolipin synthesis. Fourth, magnesium-dependent phosphatidate cytidylyltransferase catalyzes the conversion of PA into CDP-diacylglycerol. Fifth, CDP-diacylglycerol--glycerol-3-phosphate 3-phosphatidyltransferase synthesizes phosphatidylglycerophosphate (PGP). Sixth, phosphatidylglycerophosphatase and protein-tyrosine phosphatase dephosphorylates PGP to form phosphatidylglycerol (PG). Last, cardiolipin synthase catalyzes the synthesis of cardiolipin by transferring a phosphatidyl group from a second CDP-diacylglycerol to PG. It requires a divalent metal cation cofactor.

References
PMID 16678169, PMID 21173190, PMID 22409430, PMID 18238778, PMID 24549054, PMID 7772607, PMID 14702039, PMID 17974005